lb-wt_transition_phaseContext_Model (extrevaro/e-merlin), a genome-scale metabolic model of Pseudomonas putida KT2440: subsystems with one or two reactions
The model file names no subsystems; reactions are grouped by the subsystem or pathway that their identifiers have in BiGG, VMH, KEGG or MetaCyc, so a group may be only a fragment of its pathway.

Alternate Carbon and Nitrogen source, Hydroxy proline metabolism
- Cis 4 Hydroxy D proline + 2 Ferricytochrome c C42H52FeN8O6S2 → 1 pyrroline 4 hydroxy 2 carboxylate + 2 Ferrocytochrome c C42H53FeN8O6S2 + H+ in the cytosol. Cis 4 hydroxy D proline oxidase, encoded by PP_1255.
- 1 pyrroline 4 hydroxy 2 carboxylate + H+ + H2O → 2 5 Dioxopentanoate C5H5O4 + Ammonium in the cytosol. 1 Pyrroline 4 hydroxy 2 carboxylate aminohydrolase  decyclizing, encoded by PP_1257.

Other Amino Acid Metabolism
- Acetamide + H2O → Acetate + Ammonium in the cytosol. Amidase (EC 3.5.1.4), encoded by PP_3846.
- Choline C5H14NO + Nicotinamide adenine dinucleotide → Betaine aldehyde + H+ + Nicotinamide adenine dinucleotide - reduced in the cytosol. Choline dehydrogenase (EC 1.1.1, 1.1.1.1), encoded by PP_5064.

beta-Alanine metabolism
- L-Carnosine + H2O → Beta-Alanine + L-Histidine in the cytosol. Nalpha-(beta-alanyl)-L-histidine hydrolase IR, encoded by PP_0203 or PP_3844.
- Beta-Alanine + Pyruvate ⇌ L-Alanine + Malonate semialdehyde in the cytosol. B alanine pyruvate aminotransferase (EC 2.6.1.18), encoded by PP_0596.

Biomass and maintenance functions
- 0.000223 10-Formyltetrahydrofolate [cytosol] + 0.000223 [4Fe-4S] iron-sulfur cluster [cytosol] + 0.000223 [2Fe-2S] iron-sulfur cluster [cytosol] + 0.000223 5-Methyltetrahydrofolate [cytosol] + 0.000279 Acetyl-CoA [cytosol] + 0.000223 Adenosylcobalamin [cytosol] + 0.598267 L-Alanine [cytosol] + 46.9189 ATP C10H12N5O13P3 [cytosol] + 0.000223 Chorismate [cytosol] + 0.000223 S-Adenosyl-L-methionine [cytosol] + 0.000223 Bis-molybdopterin guanine dinucleotide [cytosol] + 0.000223 Biotinyl 5 AMP C20H27N7O9PS [cytosol] + 0.004226 Chloride [cytosol] + 1.8e-05 Cardiolipin (tetratetradecanoyl, n-C14:0) [periplasm] + 0.000578 Cardiolipin (tetrahexadecanoyl, n-C16:0) [periplasm] + 0.002873 Cardiolipin (tetrahexadec-9-enoyl, n-C16:1) [periplasm] + 0.000192 Cardiolipin (tetraoctadecanoyl, n-C18:0) [periplasm] + 0.001309 Cardiolipin (tetraoctadec-11-enoyl, n-C18:1) [periplasm] + 0.354251 L-Arginine [cytosol] + 0.004226 Calcium [cytosol] + 0.158931 L-Asparagine [cytosol] + 0.000167 Coenzyme A [cytosol] + 0.002817 Co2+ [cytosol] + 0.284685 L-Aspartate [cytosol] + 0.00041 Cyclopropane phosphatidylethanolamine (dihexadec-9,10-cyclo-anoyl, n-C16:0 cyclo) [cytosol] + 0.000226 Cyclopropane phosphatidylglycerol (dihexadec-9,10-cyclo-anoyl, n-C16:0 cyclo) [cytosol] + 0.055652 L-Cysteine [cytosol] + 0.010804 DATP C10H12N5O12P3 [cytosol] + 0.159783 CTP C9H12N3O14P3 [cytosol] + 0.002817 Copper [cytosol] + 0.01721 DCTP C9H12N3O13P3 [cytosol] + 0.010854 DTTP C10H13N2O14P3 [cytosol] + 0.017423 DGTP C10H12N5O13P3 [cytosol] + 0.000223 Flavin adenine dinucleotide oxidized [cytosol] + 0.00634 Fe2+ [cytosol] + 0.00634 Iron (Fe3+) [cytosol] + 0.301809 L-Glutamate [cytosol] + 0.251507 L-Glutamine [cytosol] + 0.431309 Glycine [cytosol] + 0.158509 Potassium [cytosol] + 0.628769 L-Leucine [cytosol] + 0.000223 Reduced glutathione [cytosol] + 0.210704 GTP C10H12N5O14P3 [cytosol] + 0.000223 Lipoate (protein bound) [cytosol] + 41.3974 H2O [cytosol] + 3.1e-05 Malonyl CoA C24H33N7O19P3S [cytosol] + 0.008696 Lipopolysacharide LPS from P putida KT2440 [extracellular space] + 0.180336 L-Lysine [cytosol] + 0.000223 Heme O C49H56FeN4O5 [cytosol] + 0.122008 L-Methionine [cytosol] + 0.126289 L-Histidine [cytosol] + 0.007044 Magnesium [cytosol] + 0.002817 Nickel [cytosol] + 0.000223 5,10-Methylenetetrahydrofolate [cytosol] + 0.002817 Manganese [cytosol] + 0.002817 Molybdate [cytosol] + 0.000223 Molybdopterin guanine dinucleotide [cytosol] + 0.001979 Two linked disacharide tripeptide murein units (uncrosslinked, middle of chain) [periplasm] + 0.000326 Two disacharide linked murein units, tripeptide crosslinked tetrapeptide (A2pm->D-ala) (middle of chain) [periplasm] + 0.007917 Two linked disacharide tetrapeptide murein units (uncrosslinked, middle of chain) [periplasm] + 0.002941 Two disacharide linked murein units, tetrapeptide corsslinked tetrapeptide (A2pm->D-ala) (middle of chain) [periplasm] + 6.6e-05 Three disacharide linked murein units (tetrapeptide crosslinked tetrapeptide (A2pm->D-ala) & tetrapeptide corsslinked tetrapeptide (A2pm->D-ala)) (middle of chain) [periplasm] + 0.003522 Sodium [cytosol] + 0.001786 Nicotinamide adenine dinucleotide [cytosol] + 0.244551 L-Isoleucine [cytosol] + 4.4e-05 Nicotinamide adenine dinucleotide - reduced [cytosol] + 0.000111 Nicotinamide adenine dinucleotide phosphate [cytosol] + 0.000335 Nicotinamide adenine dinucleotide phosphate - reduced [cytosol] + 0.010567 Ammonium [cytosol] + 0.000251 Phosphatidylethanolamine (ditetradecanoyl, n-C14:0) [cytosol] + 0.007882 Phosphatidylethanolamine (dihexadecanoyl, n-C16:0) [cytosol] + 0.039155 Phosphatidylethanolamine (dihexadec-9enoyl, n-C16:1) [cytosol] + 0.002622 Phosphatidylethanolamine (dioctadecanoyl, n-C18:0) [cytosol] + 0.017845 Phosphatidylethanolamine (dioctadec-11-enoyl, n-C18:1) [cytosol] + 0.000138 Phosphatidylglycerol (ditetradecanoyl, n-C14:0) [cytosol] + 0.004354 Phosphatidylglycerol (dihexadecanoyl, n-C16:0) [cytosol] + 0.021632 Phosphatidylglycerol (dihexadec-9-enoyl, n-C16:1) [cytosol] + 0.001449 Phosphatidylglycerol (dioctadecanoyl, n-C18:0) [cytosol] + 0.000223 Reduced pyrroloquinoline-quinone [cytosol] + 0.009859 Phosphatidylglycerol (dioctadec-11-enoyl, n-C18:1) [cytosol] + 0.191038 L-Phenylalanine [cytosol] + 0.000223 Protoheme C34H30FeN4O4 [cytosol] + 0.26328 L-Proline [cytosol] + 0.003522 Sulfate [cytosol] + 0.03327 Putrescine [cytosol] + 9.8e-05 Succinyl-CoA [cytosol] + 0.000223 Pyridoxal 5'-phosphate [cytosol] + 0.000223 Pyoverdine P putida specific [extracellular space] + 0.077592 L-Tryptophan [cytosol] + 0.000223 Ubiquinol-8 [cytosol] + 0.000223 5,6,7,8-Tetrahydrofolate [cytosol] + 0.000223 Tetrahydromonapterin [cytosol] + 0.135921 L-Tyrosine [cytosol] + 0.000223 Thiamine diphosphate [cytosol] + 0.256324 L-Threonine [cytosol] + 0.000223 Riboflavin C17H20N4O6 [cytosol] + 5.5e-05 Undecaprenyl diphosphate [cytosol] + 0.301274 L-Serine [cytosol] + 0.000223 Siroheme C42H36FeN4O16 [cytosol] + 0.143215 UTP C9H11N2O15P3 [cytosol] + 0.389034 L-Valine [cytosol] + 0.002817 Zinc [cytosol] → 46.7502 ADP C10H12N5O10P2 [cytosol] + 46.7502 H+ [cytosol] + 46.7467 Phosphate [cytosol] + 0.73868 Diphosphate [cytosol]. Biomass P putida KT2440  aa DNA RNA ATP murein FA ions soluble, no gene assigned.
- ATP C10H12N5O13P3 + H2O → ADP C10H12N5O10P2 + H+ + Phosphate in the cytosol. ATP maintenance requirement (EC 3.6.1.15, 3.6.1.3, 3.6.1.5), no gene assigned.

ROS Detoxification
- 2 Hydrogen peroxide → 2 H2O + O2 in the cytosol. Catalase (EC 1.11.1.21, 1.11.1.6), encoded by PP_0115 or PP_3668.
- 2 H+ + 2 Superoxide anion → Hydrogen peroxide + O2 in the cytosol. Superoxide dismutase (EC 1.15.1.1), encoded by PP_0915 or PP_0946.

Sulfite metabolism
- Hydrogen cyanide + Thiosulfate → H+ + Sulfite + Thiocyanate in the cytosol. Cyanide sulfurtransferase (EC 2.8.1.1), encoded by PP_0398 or PP_4907 or PP_5118.

Porphyrin and chlorophyll metabolism
- ATP C10H12N5O13P3 + Cob(I)yrinate a,c diamide + H+ → Adenosyl cobyrinate diamide + Inorganic triphosphate in the cytosol. Cob(I)yrinic acid a,c-diamide adenosyltransferase (EC 2.5.1.17), encoded by PP_1672.
- S-Adenosyl-L-methionine + Precorrin 4 → S-Adenosyl-L-homocysteine + H+ + Precorrin 5 in the cytosol. Precorrin-4 C11-methyltransferase (EC 2.1.1.133), encoded by PP_3410.

Folate biosynthesis
- Dihydroneopterin → 2 Amino 4 hydroxy 6 hydroxymethyl 7 8 dihydropteridine C7H9N5O2 + Glycolaldehyde in the cytosol. Dihydroneopterin aldolase, encoded by PP_0392.
- 4-Aminobenzoate + 2 Amino 4 hydroxy 6 hydroxymethyl 7 8 dihydropteridine C7H9N5O2 → Dihydropteroate + H2O in the cytosol. Dihydropteroate synthase, encoded by PP_4717.

Formaldehyde Metabolism
- 2 Formaldehyde + H2O ⇌ Formate + H+ + Methanol in the cytosol. Formaldehyde dismutase, encoded by PP_0328.

Methane metabolism
- Formate + Nicotinamide adenine dinucleotide → CO2 + Nicotinamide adenine dinucleotide - reduced in the cytosol. Formate dehydrogenase (EC 1.2.1.2), encoded by (PP_0489 and PP_0490 and PP_0491 and PP_0492) or (PP_2183 and PP_2184 and PP_2185 and PP_2186).

Glycerolipid metabolism
- D-Glyceraldehyde + H2O + Nicotinamide adenine dinucleotide ⇌ 2 H+ + (R)-Glycerate + Nicotinamide adenine dinucleotide - reduced in the cytosol. D-Glyceraldehyde dehydrogenase (EC 1.2.1.3), encoded by PP_0545 or PP_2694.

Methylglyoxal Metabolism
- (R)-S-Lactoylglutathione + H2O → H+ + D-Lactate + Reduced glutathione in the cytosol. Hydroxyacylglutathione hydrolase (EC 3.1.2.6), encoded by PP_4144.

Purine metabolism
- Guanosine + H2O → Guanine + D-Ribose in the cytosol. Ribosylpyrimidine nucleosidase (EC 3.2.2.1, 3.2.2.8), encoded by PP_2460.
- DGDP C10H12N5O10P2 + H+ + Phosphoenolpyruvate → DGTP C10H12N5O13P3 + Pyruvate in the cytosol. DGTP:pyruvate 2-O-phosphotransferase, cytosol (EC 2.7.1.40), encoded by PP_1362 or PP_4301.

Glutathione metabolism
- 2 Reduced glutathione + Hydrogen peroxide → Oxidized glutathione + 2 H2O in the cytosol. Glutathione peridoxase (EC 1.11.1.9), encoded by PP_0777 or PP_1686 or PP_1874.
- 5-Oxoproline + ATP C10H12N5O13P3 + 2 H2O → ADP C10H12N5O10P2 + L-Glutamate + H+ + Phosphate in the cytosol. 5-Oxoproline amidohydrolase (ATP-hydrolysing) (ir) (EC 3.5.2.9), encoded by PP_3514 and PP_3515.

Terpenoid backbone biosynthesis
- Hydroxymethylglutaryl CoA C27H39N7O20P3S → Acetoacetate + Acetyl-CoA in the cytosol. Hydroxymethylglutaryl-CoA lyase (EC 4.1.3.4), encoded by PP_3540.

Heme Degradation
- 5 H+ + 3 O2 + 3 Nicotinamide adenine dinucleotide phosphate - reduced + Protoheme C34H30FeN4O4 → Biliverdin cytosol + Carbon monoxide + Fe2+ + 3 H2O + 3 Nicotinamide adenine dinucleotide phosphate in the cytosol. Heme oxygenase 1 (EC 1.14.99.3), encoded by PP_1005 or PP_2582.

Cofactor and Prosthetic Group Biosynthesis, Porphyrin and Chlorophyll Metabolism
- 2 ATP C10H12N5O13P3 + 2 L-Glutamine + H2O + Hydrogenobyrinate → 2 ADP C10H12N5O10P2 + 2 L-Glutamate + 2 H+ + Hydrogenobyrinate a,c diamide + Diphosphate in the cytosol. Hydrogenobyrinic acid a c diamide synthase  glutamine hydrolysing, encoded by PP_1673.
- ATP C10H12N5O13P3 + Co2+ + H2O + Hydrogenobyrinate a,c diamide → ADP C10H12N5O10P2 + Cob(II)yrinate a,c diamide + 2 H+ + Phosphate in the cytosol. Cobaltochelatase (EC 6.6.1.2), encoded by PP_3507.

Nucleotide Metabolism
- 5-Methylcytosine + H+ + H2O → Ammonium + Thymine C5H6N2O2 in the cytosol. 5-Methylcytosine aminohydrolase (EC 3.5.4.1), encoded by PP_3189.
- ATP C10H12N5O13P3 + Ammonium + UTP C9H11N2O15P3 → ADP C10H12N5O10P2 + CTP C9H12N3O14P3 + 2 H+ + Phosphate in the cytosol. CTP synthase  NH3 (EC 6.3.4.2), encoded by PP_1610.

Cofactor and Prosthetic Group Biosynthesis, Terpenoid backbone biosynthesis
- 2-phospho-4-(cytidine 5'-diphospho)-2-C-methyl-D-erythritol → 2-C-methyl-D-erythritol 2,4-cyclodiphosphate + CMP C9H12N3O8P in the cytosol. 2-C-methyl-D-erythritol 2,4-cyclodiphosphate synthase (EC 4.6.1.12), encoded by PP_1618.

Inositol Metabolism
- Coenzyme A + Malonate semialdehyde + Nicotinamide adenine dinucleotide → Acetyl-CoA + CO2 + Nicotinamide adenine dinucleotide - reduced in the cytosol. Methylmalonate-semialdehyde dehydrogenase (malonic semialdehyde) (EC 1.2.1, 1.2.1.18, 1.2.1.27), encoded by PP_0597.

Central Metabolism
- Acetoacetate + Succinyl-CoA → Acetoacetyl-CoA + Succinate in the cytosol. 3-oxoacid CoA-transferase (Succinyl-CoA: acetoacetate) (EC 2.8.3.5), encoded by PP_3122 and PP_3123.

Aromatic Acid Breakdown
- Phenylacetic acid [extracellular space] ⇌ Phenylacetic acid [periplasm]. Phenylacetic acid transport via outer membrane porin, encoded by PP_3271.

Phosphonate and phosphinate metabolism
- H2O + Phosphonoacetaldehyde → Acetaldehyde + Phosphate in the cytosol. Phosphonoacetaldehyde hydrolase, encoded by PP_2208.

TCA cycle
- ATP C10H12N5O13P3 + Bicarbonate + Pyruvate → ADP C10H12N5O10P2 + H+ + Oxaloacetate + Phosphate in the cytosol. Pyruvate carboxylase (EC 6.4.1.1), encoded by PP_5346 and PP_5347.
- Dihydrolipoamide C8H17NOS2 + Nicotinamide adenine dinucleotide ⇌ H+ + Lipoamide C8H15NOS2 + Nicotinamide adenine dinucleotide - reduced in the cytosol. Pyruvate dehydrogenase (dihydrolipoamide dehydrogenase) reversible (EC 1.8.1, 1.8.1.4), encoded by PP_4187 or PP_5366.

Aromatic Compounds Degradation, Homogentisate pathway
- O2 + L-Phenylalanine + Tetrahydromonapterin → Dihydromonapterin + H2O + L-Tyrosine in the cytosol. L Phenylalanine tetrahydrobiopterinoxygen oxidoreductase  Tetrahydromonapterin, encoded by PP_4490 and PP_4491.

Inorganic polyphosphates metabolism
- 47 GDP C10H12N5O11P2 + Polyphosphate 50 → 47 GTP C10H12N5O14P3 + Inorganic triphosphate in the cytosol. Polyphosphate utilization  GDP dependent, encoded by PP_5217.
- 47 ATP C10H12N5O13P3 + Inorganic triphosphate ⇌ 47 ADP C10H12N5O10P2 + Polyphosphate 50 in the cytosol. Polyphosphate kinase  PolyP synthesis, encoded by PP_5217.

Energy Metabolism
- Nicotinamide adenine dinucleotide - reduced + 2 Rubredoxin oxidized ⇌ H+ + Nicotinamide adenine dinucleotide + 2 Rubredoxin reduced in the cytosol. Rubredoxin oxidoreductase, encoded by PP_5371 or (PP_5314 and PP_5315).

Selenoamino acid metabolism
- ATP C10H12N5O13P3 + H2O + Selenide → AMP C10H12N5O7P + Phosphate + Selenophosphate in the cytosol. Selenophosphate synthase (EC 2.7.9.3), encoded by PP_0823.

Aromatic Compound degradation
- 4-Hydroxybenzaldehyde + H2O + Nicotinamide adenine dinucleotide → 4-Hydroxybenzoate + 2 H+ + Nicotinamide adenine dinucleotide - reduced in the cytosol. 4-hydroxybenzaldehyde dehydrogenase (EC 1.2.1.28, 1.2.1.64), encoded by PP_3357.

Cofactor and Prosthetic Group Biosynthesis, Pantothenate and CoA Biosynthesis
- ATP C10H12N5O13P3 + 2 H+ + Pantetheine 4'-phosphate → Dephospho-CoA + Diphosphate in the cytosol. ATP:pantetheine-4'-phosphate adenylyltransferase (EC 2.7.7.3), encoded by PP_5123.

Fructose and mannose metabolism
- H+ + GTP C10H12N5O14P3 + D-Mannose 1-phosphate → GDP-D-mannose + Diphosphate in the cytosol. Mannose 1 phosphate guanylyltransferase (EC 2.7.7.13), encoded by PP_1277 or PP_1776.

Purine metabolism (De novo)
- ATP C10H12N5O13P3 + Glycine + 5-Phospho-beta-D-ribosylamine → ADP C10H12N5O10P2 + N1-(5-Phospho-D-ribosyl)glycinamide + 2 H+ + Phosphate in the cytosol. Phosphoribosylamine---glycine ligase (EC 6.3.4.13), encoded by PP_4823.

Aromatic Compounds Degradation, Toluene Pathway
- 2-Hydroxymuconate ⇌ 4-oxalocrotonate in the cytosol. 4 oxalocrotonate tautomerase (EC 5.3.2.6), encoded by PP_2504 or pWW0_090.
- 2-Hydroxy-5-methyl-cis,cis-muconate ⇌ 2-oxo-5-methyl-cis-muconate in the cytosol. 4 oxalocrotonate tautomerase  pXylene (EC 5.3.2.6), encoded by PP_2504 or pWW0_090.

Glycine, serine and threonine metabolism
- 2-Aminomalonate semialdehyde + H+ → Aminoacetaldehyde + CO2 in the cytosol. Aminoacetaldehyde CO2 ligase  spontaneous reaction, encoded by PP_s0001.

Alternate Carbon, Butanediol Metabolism
- R Acetoin C4H8O2 + Coenzyme A + Nicotinamide adenine dinucleotide → Acetaldehyde + Acetyl-CoA + H+ + Nicotinamide adenine dinucleotide - reduced in the cytosol. Acetoin dehydrogenase, encoded by PP_0553 and PP_0554 and PP_0555 and PP_0556.

Redox Metabolism
- Formaldehyde + H2O + Nicotinamide adenine dinucleotide → Formate + 2 H+ + Nicotinamide adenine dinucleotide - reduced in the cytosol. Aldehyde dehydrogenase  formaldehyde  NAD (EC 1.2.1.46), encoded by PP_0328 or PP_3970.

Biotin metabolism
- ATP C10H12N5O13P3 + Biotin + H+ → Biotinyl 5 AMP C20H27N7O9PS + Diphosphate in the cytosol. Biotin acetyl CoA carboxylase ligase (EC 6.2.1.11, 6.3.4.10, 6.3.4.11), encoded by PP_0437.

Phenylalanine metabolism
- Flavin adenine dinucleotide oxidized + H2O + D-phenylalanine → Flavin adenine dinucleotide reduced + Ammonium + Phenylpyruvate in the cytosol. D Amino acid dehydrogenase  phe D, encoded by PP_2246 or PP_4434 or PP_5270.

Benzoate degradation
- Coenzyme A + 3-Oxoadipyl-CoA → Acetyl-CoA + Succinyl-CoA in the cytosol. 3-oxoadipyl-CoA thiolase (EC 2.3.1.16, 2.3.1.174), encoded by PP_1377 or PP_3280.

Cofactor and Prosthetic Group Biosynthesis, Thiamine Metabolism
- 4-Hydroxy-benzyl alcohol + Nicotinamide adenine dinucleotide ⇌ 4-Hydroxybenzaldehyde + H+ + Nicotinamide adenine dinucleotide - reduced in the cytosol. 4 hydroxy benzyl alcohol dehydrogenase, no gene assigned.